Lipoic acid metabolism - Pseudoalteromonas translucida TAC125
KEGG pathway pha00785
Organism: Pseudoalteromonas translucida TAC125 (Prokaryotes > Bacteria > other Gammaproteobacteria > Pseudoalteromonas)
Genes are placed on KEGG's reference pathway by orthology. The organism may not use every step.
Class: Metabolism > Metabolism of cofactors and vitamins

Pyruvate oxidation, pyruvate => acetyl-CoA (module M00307, complete in this genome)
1. Pyruvate + Thiamin diphosphate => 2-(alpha-Hydroxyethyl)thiamine diphosphate. Pyruvate + Thiamin diphosphate <=> 2-(alpha-Hydroxyethyl)thiamine diphosphate + CO2 (R00014, EC 1.2.4.1). Catalysed by pyruvate dehydrogenase E1 component: aceE (PSHAa0391).
2. 2-(alpha-Hydroxyethyl)thiamine diphosphate + Enzyme N6-(lipoyl)lysine <=> [Dihydrolipoyllysine-residue acetyltransferase] S-acetyldihydrolipoyllysine + Thiamin diphosphate (R03270, EC 1.2.4.1). Catalysed by pyruvate dehydrogenase E1 component: aceE.
3. [Dihydrolipoyllysine-residue acetyltransferase] S-acetyldihydrolipoyllysine => Acetyl-CoA + Enzyme N6-(dihydrolipoyl)lysine. Acetyl-CoA + Enzyme N6-(dihydrolipoyl)lysine <=> CoA + [Dihydrolipoyllysine-residue acetyltransferase] S-acetyldihydrolipoyllysine (R02569, EC 2.3.1.12). Catalysed by pyruvate dehydrogenase E2 component (dihydrolipoyllysine-residue acetyltransferase): aceF (PSHAa0392).
* Alternative to steps 1-3: Pyruvate => Acetyl-CoA. Pyruvate + CoA + NAD+ <=> Acetyl-CoA + CO2 + NADH + H+ (R00209, EC 1.2.1.104). Catalysed by pyruvate dehydrogenase E1 component: aceE; dihydrolipoyl dehydrogenase: PSHAa0758, lpd (PSHAa0393); pyruvate dehydrogenase E2 component (dihydrolipoyllysine-residue acetyltransferase): aceF.
4. Enzyme N6-(dihydrolipoyl)lysine <=> Enzyme N6-(lipoyl)lysine. Enzyme N6-(dihydrolipoyl)lysine + NAD+ <=> Enzyme N6-(lipoyl)lysine + NADH + H+ (R07618, EC 1.8.1.4). Catalysed by dihydrolipoyl dehydrogenase: PSHAa0758, lpd.

Lipoic acid biosynthesis, plants and bacteria, octanoyl-ACP => dihydrolipoyl-E2/H (module M00881, complete in this genome)
1. Octanoyl-[acp] => [Lipoyl-carrier protein E2]-N6-octanoyl-L-lysine. Octanoyl-[acp] + Lipoyl-carrier protein E2 <=> [Lipoyl-carrier protein E2]-N6-octanoyl-L-lysine + Acyl-carrier protein (R12427, EC 2.3.1.181). Catalysed by lipoyl(octanoyl) transferase: lipB (PSHAa1020).
2. [Lipoyl-carrier protein E2]-N6-octanoyl-L-lysine => Enzyme N6-(dihydrolipoyl)lysine. [Lipoyl-carrier protein E2]-N6-octanoyl-L-lysine + [Fe-S] cluster scaffold protein carrying a [4Fe-4S]2+ cluster + 2 S-Adenosyl-L-methionine + 2 Reduced [2Fe-2S] ferredoxin + 8 H+ <=> Enzyme N6-(dihydrolipoyl)lysine + [Fe-S] cluster scaffold protein + 2 Hydrogen sulfide + 4 Fe2+ + 2 L-Methionine + 2 5'-Deoxyadenosine + 2 Oxidized [2Fe-2S] ferredoxin (R12423, EC 2.8.1.8). Catalysed by lipoyl synthase: lipA (PSHAa1019).
3. From the substrate of step 1: Octanoyl-[acp] => [Glycine cleavage system H]-N6-octanoyl-L-lysine. Octanoyl-[acp] + Glycine cleavage system H <=> [Glycine cleavage system H]-N6-octanoyl-L-lysine + Acyl-carrier protein (R12428, EC 2.3.1.181). Catalysed by lipoyl(octanoyl) transferase: lipB.
4. [Glycine cleavage system H]-N6-octanoyl-L-lysine => Dihydrolipoylprotein. [Glycine cleavage system H]-N6-octanoyl-L-lysine + [Fe-S] cluster scaffold protein carrying a [4Fe-4S]2+ cluster + 2 S-Adenosyl-L-methionine + 2 Reduced [2Fe-2S] ferredoxin + 8 H+ <=> Dihydrolipoylprotein + [Fe-S] cluster scaffold protein + 2 Hydrogen sulfide + 4 Fe2+ + 2 L-Methionine + 2 5'-Deoxyadenosine + 2 Oxidized [2Fe-2S] ferredoxin (R12424, EC 2.8.1.8). Catalysed by lipoyl synthase: lipA.

Glycine cleavage system (module M00621, complete in this genome)
1. Glycine + Lipoylprotein <=> [Protein]-S8-aminomethyldihydrolipoyllysine + CO2 (R03425, EC 1.4.4.2). Catalysed by glycine cleavage system P protein (glycine dehydrogenase): gcvP (PSHAa2473).
2. [Protein]-S8-aminomethyldihydrolipoyllysine + Tetrahydrofolate <=> Dihydrolipoylprotein + 5,10-Methylenetetrahydrofolate + Ammonia (R04125, EC 2.1.2.10). Catalysed by glycine cleavage system T protein (aminomethyltransferase): gcvT (PSHAa2475).
3. Dihydrolipoylprotein <=> Lipoylprotein. Dihydrolipoylprotein + NAD+ <=> Lipoylprotein + NADH + H+ (R03815, EC 1.8.1.4). Catalysed by dihydrolipoyl dehydrogenase: PSHAa0758, lpd.
4. From the substrate of step 2: Glycine + Tetrahydrofolate => Ammonia + 5,10-Methylenetetrahydrofolate. Glycine + Tetrahydrofolate + NAD+ <=> 5,10-Methylenetetrahydrofolate + Ammonia + CO2 + NADH + H+ (R01221, EC 1.4.1.27). Catalysed by glycine cleavage system P protein (glycine dehydrogenase): gcvP; dihydrolipoyl dehydrogenase: PSHAa0758, lpd; glycine cleavage system T protein (aminomethyltransferase): gcvT; glycine cleavage system H protein: gcvH (PSHAa2474).

Further reactions
* Links Enzyme N6-(dihydrolipoyl)lysine + 2-Methylpropanoyl-CoA and [Dihydrolipoyllysine-residue (2-methylpropanoyl)transferase] S-(2-methylpropanoyl)dihydrolipoyllysine. 2-Methylpropanoyl-CoA + Enzyme N6-(dihydrolipoyl)lysine <=> CoA + [Dihydrolipoyllysine-residue (2-methylpropanoyl)transferase] S-(2-methylpropanoyl)dihydrolipoyllysine (R02662, EC 2.3.1.168). Catalysed by 2-oxoisovalerate dehydrogenase E2 component (dihydrolipoyl transacylase): dbT (PSHAa1630).
* Links Enzyme N6-(dihydrolipoyl)lysine + (S)-2-Methylbutanoyl-CoA and [Dihydrolipoyllysine-residue (2-methylpropanoyl)transferase] S-(2-methylbutanoyl)dihydrolipoyllysine. (S)-2-Methylbutanoyl-CoA + Enzyme N6-(dihydrolipoyl)lysine <=> CoA + [Dihydrolipoyllysine-residue (2-methylpropanoyl)transferase] S-(2-methylbutanoyl)dihydrolipoyllysine (R03174, EC 2.3.1.168). Catalysed by 2-oxoisovalerate dehydrogenase E2 component (dihydrolipoyl transacylase): dbT.
* Links Enzyme N6-(dihydrolipoyl)lysine + 3-Methylbutanoyl-CoA and [Dihydrolipoyllysine-residue (2-methylpropanoyl)transferase] S-(3-methylbutanoyl)dihydrolipoyllysine. 3-Methylbutanoyl-CoA + Enzyme N6-(dihydrolipoyl)lysine <=> CoA + [Dihydrolipoyllysine-residue (2-methylpropanoyl)transferase] S-(3-methylbutanoyl)dihydrolipoyllysine (R04097, EC 2.3.1.168). Catalysed by 2-oxoisovalerate dehydrogenase E2 component (dihydrolipoyl transacylase): dbT.
* 2-Oxoglutarate + Thiamin diphosphate => 3-Carboxy-1-hydroxypropyl-ThPP. 2-Oxoglutarate + Thiamin diphosphate <=> 3-Carboxy-1-hydroxypropyl-ThPP + CO2 (R00621, EC 1.2.4.2). Catalysed by 2-oxoglutarate dehydrogenase E1 component: sucA (PSHAa1647).
* 3-Carboxy-1-hydroxypropyl-ThPP + Enzyme N6-(lipoyl)lysine <=> [Dihydrolipoyllysine-residue succinyltransferase] S-succinyldihydrolipoyllysine + Thiamin diphosphate (R03316, EC 1.2.4.2). Catalysed by 2-oxoglutarate dehydrogenase E1 component: sucA.
* Links Thiamin diphosphate + 3-Methyl-2-oxobutanoic acid and 2-Methyl-1-hydroxypropyl-ThPP. 3-Methyl-2-oxobutanoic acid + Thiamin diphosphate <=> 2-Methyl-1-hydroxypropyl-ThPP + CO2 (R07599, EC 1.2.4.4). Catalysed by 2-oxoisovalerate dehydrogenase E1 component subunit alpha: BckdhA (PSHAa1632); 2-oxoisovalerate dehydrogenase E1 component subunit beta: bkdA2 (PSHAa1631).
* Links 2-Methyl-1-hydroxypropyl-ThPP + Enzyme N6-(lipoyl)lysine and Thiamin diphosphate + [Dihydrolipoyllysine-residue (2-methylpropanoyl)transferase] S-(2-methylpropanoyl)dihydrolipoyllysine. 2-Methyl-1-hydroxypropyl-ThPP + Enzyme N6-(lipoyl)lysine <=> [Dihydrolipoyllysine-residue (2-methylpropanoyl)transferase] S-(2-methylpropanoyl)dihydrolipoyllysine + Thiamin diphosphate (R07600, EC 1.2.4.4). Catalysed by 2-oxoisovalerate dehydrogenase E1 component subunit alpha: BckdhA; 2-oxoisovalerate dehydrogenase E1 component subunit beta: bkdA2.
* Links Thiamin diphosphate + 4-Methyl-2-oxopentanoate and 3-Methyl-1-hydroxybutyl-ThPP. 4-Methyl-2-oxopentanoate + Thiamin diphosphate <=> 3-Methyl-1-hydroxybutyl-ThPP + CO2 (R07601, EC 1.2.4.4). Catalysed by 2-oxoisovalerate dehydrogenase E1 component subunit alpha: BckdhA; 2-oxoisovalerate dehydrogenase E1 component subunit beta: bkdA2.
* Links 3-Methyl-1-hydroxybutyl-ThPP + Enzyme N6-(lipoyl)lysine and Thiamin diphosphate + [Dihydrolipoyllysine-residue (2-methylpropanoyl)transferase] S-(3-methylbutanoyl)dihydrolipoyllysine. 3-Methyl-1-hydroxybutyl-ThPP + Enzyme N6-(lipoyl)lysine <=> [Dihydrolipoyllysine-residue (2-methylpropanoyl)transferase] S-(3-methylbutanoyl)dihydrolipoyllysine + Thiamin diphosphate (R07602, EC 1.2.4.4). Catalysed by 2-oxoisovalerate dehydrogenase E1 component subunit alpha: BckdhA; 2-oxoisovalerate dehydrogenase E1 component subunit beta: bkdA2.
* Links Thiamin diphosphate + (S)-3-Methyl-2-oxopentanoic acid and 2-Methyl-1-hydroxybutyl-ThPP. (S)-3-Methyl-2-oxopentanoic acid + Thiamin diphosphate <=> 2-Methyl-1-hydroxybutyl-ThPP + CO2 (R07603, EC 1.2.4.4). Catalysed by 2-oxoisovalerate dehydrogenase E1 component subunit alpha: BckdhA; 2-oxoisovalerate dehydrogenase E1 component subunit beta: bkdA2.
* Links 2-Methyl-1-hydroxybutyl-ThPP + Enzyme N6-(lipoyl)lysine and Thiamin diphosphate + [Dihydrolipoyllysine-residue (2-methylpropanoyl)transferase] S-(2-methylbutanoyl)dihydrolipoyllysine. 2-Methyl-1-hydroxybutyl-ThPP + Enzyme N6-(lipoyl)lysine <=> [Dihydrolipoyllysine-residue (2-methylpropanoyl)transferase] S-(2-methylbutanoyl)dihydrolipoyllysine + Thiamin diphosphate (R07604, EC 1.2.4.4). Catalysed by 2-oxoisovalerate dehydrogenase E1 component subunit alpha: BckdhA; 2-oxoisovalerate dehydrogenase E1 component subunit beta: bkdA2.
* [Dihydrolipoyllysine-residue succinyltransferase] S-glutaryldihydrolipoyllysine => Enzyme N6-(dihydrolipoyl)lysine + Glutaryl-CoA. Glutaryl-CoA + Enzyme N6-(dihydrolipoyl)lysine <=> CoA + [Dihydrolipoyllysine-residue succinyltransferase] S-glutaryldihydrolipoyllysine (R02571, EC 2.3.1.61). Catalysed by 2-oxoglutarate dehydrogenase E2 component (dihydrolipoamide succinyltransferase): sucB (PSHAa1646).
* [Dihydrolipoyllysine-residue succinyltransferase] S-succinyldihydrolipoyllysine => Succinyl-CoA + Enzyme N6-(dihydrolipoyl)lysine. Succinyl-CoA + Enzyme N6-(dihydrolipoyl)lysine <=> CoA + [Dihydrolipoyllysine-residue succinyltransferase] S-succinyldihydrolipoyllysine (R02570, EC 2.3.1.61). Catalysed by 2-oxoglutarate dehydrogenase E2 component (dihydrolipoamide succinyltransferase): sucB.

Compounds on the reference map, across all species
CO2; Ammonia; Pyruvate; Acetyl-CoA; 2-Oxoglutarate; Glycine; Thiamin diphosphate; Succinyl-CoA; Tetrahydrofolate; 3-Methyl-2-oxobutanoic acid; 5,10-Methylenetetrahydrofolate; 4-Methyl-2-oxopentanoate; 2-Oxoadipate; Glutaryl-CoA; 2-Methylpropanoyl-CoA; (S)-3-Methyl-2-oxopentanoic acid; [Protein]-S8-aminomethyldihydrolipoyllysine; Octanoyl-CoA; Lipoylprotein; Dihydrolipoate; 3-Methylbutanoyl-CoA; Dihydrolipoylprotein; 2-(alpha-Hydroxyethyl)thiamine diphosphate; 3-Carboxy-1-hydroxypropyl-ThPP; Octanoyl-[acp]; [Dihydrolipoyllysine-residue succinyltransferase] S-glutaryldihydrolipoyllysine; Octanoic acid; Enzyme N6-(lipoyl)lysine; Enzyme N6-(dihydrolipoyl)lysine; 3-Methyl-1-hydroxybutyl-ThPP; [Dihydrolipoyllysine-residue (2-methylpropanoyl)transferase] S-(3-methylbutanoyl)dihydrolipoyllysine; 2-Methyl-1-hydroxypropyl-ThPP; [Dihydrolipoyllysine-residue (2-methylpropanoyl)transferase] S-(2-methylpropanoyl)dihydrolipoyllysine; 2-Methyl-1-hydroxybutyl-ThPP; [Dihydrolipoyllysine-residue (2-methylpropanoyl)transferase] S-(2-methylbutanoyl)dihydrolipoyllysine; (S)-2-Methylbutanoyl-CoA; Lipoyl-AMP; (R)-Lipoate; [Dihydrolipoyllysine-residue succinyltransferase] S-succinyldihydrolipoyllysine; [Dihydrolipoyllysine-residue acetyltransferase] S-acetyldihydrolipoyllysine; [Glycine cleavage system H]-N6-octanoyl-L-lysine; [Lipoyl-carrier protein E2]-N6-octanoyl-L-lysine; Dihydrolipoyl-AMP; 4-Carboxy-1-hydroxybutyryl-ThPP

Modules complete in this genome
* Glycine cleavage system (M00621)
* Pyruvate oxidation, pyruvate => acetyl-CoA (M00307)
* Lipoic acid biosynthesis, plants and bacteria, octanoyl-ACP => dihydrolipoyl-E2/H (M00881)

Related pathways
* Citrate cycle (TCA cycle); Fatty acid biosynthesis; Glycine, serine and threonine metabolism; Valine, leucine and isoleucine degradation; Lysine degradation; Pyruvate metabolism
